382_genome (pavan-kumar-s/community_modelling): L-valine degradation II
Organism: an organism or community that the file does not name
20 reactions and 9 genes.

1. Ethanol:NAD+ oxidoreductase (rxn00543_c0), EC 1.1.1.1
   NAD + Ethanol <-> H+ + NADH + Acetaldehyde  (cytosol)
   Genes: NODE_1_81188_80187
   KEGG R00754; MetaNetX MNXR95725

2. Glycerol:NAD+ oxidoreductase (rxn00763_c0), EC 1.1.1.1
   NAD + Glycerol <-> H+ + NADH + D-Glyceraldehyde  (cytosol)
   Genes: NODE_1_81188_80187 or NODE_1_350807_349956 or NODE_1_3610190_3609360 or NODE_1_1691403_1692242
   KEGG R01036; MetaNetX MNXR95709

3. L-Leucine:2-oxoglutarate aminotransferase (rxn00806_c0), EC 2.6.1.42
   2-Oxoglutarate + L-Leucine <-> L-Glutamate + 4MOP  (cytosol)
   Genes: NODE_1_2511953_2512837
   KEGG R01090; MetaNetX MNXR96229

4. L-Valine:2-oxoglutarate aminotransferase (rxn00903_c0), EC 2.6.1.42
   2-Oxoglutarate + L-Valine <-> L-Glutamate + 3-Methyl-2-oxobutanoate  (cytosol)
   Genes: NODE_1_2511953_2512837
   KEGG R01214; MetaNetX MNXR96230

5. L-Isoleucine:2-oxoglutarate aminotransferase (rxn01575_c0), EC 2.6.1.42
   2-Oxoglutarate + L-Isoleucine <-> L-Glutamate + 3MOP  (cytosol)
   Genes: NODE_1_2511953_2512837
   KEGG R02199; MetaNetX MNXR96228

6. Retinol:NAD+ oxidoreductase (rxn01530_c0), EC 1.1.1.105
   NAD + Retinol <-> H+ + NADH + Retinal  (cytosol)
   Genes: NODE_1_3810557_3809751 or NODE_1_81188_80187
   KEGG R02124; MetaNetX MNXR103439

7. Propane-1,3-diol:NAD+ 1-oxidoreductase (rxn01710_c0), EC 1.1.1.1
   H+ + NADH + Propanal <-> NAD + Optal  (cytosol)
   Genes: NODE_1_81188_80187 or NODE_1_2307290_2306157 or NODE_1_1412521_1411376 or NODE_1_1089688_1088564
   KEGG R02377; MetaNetX MNXR95727

8. Phenylethylalcohol:NAD+ oxidoreductase (rxn01902_c0), EC 1.1.1.1
   NAD + 2-phenylethanol <-> H+ + NADH + alpha-Tolualdehyde  (cytosol)
   Genes: NODE_1_81188_80187
   KEGG R02611; MetaNetX MNXR95722

9. 4-Hydroxyphenylethanol:NAD+ oxidoreductase (rxn02996_c0), EC 1.1.1.1
   NAD + Tyrosol <-> H+ + NADH + 4-Hydroxyphenylacetaldehyde  (cytosol)
   Genes: NODE_1_81188_80187
   KEGG R04304; MetaNetX MNXR108795

10. rxn03282 (rxn03282_c0), EC 1.1.1.1
   NAD + 5beta-Cholestane-3alpha,7alpha,26-triol <-> H+ + NADH + 3alpha,7alpha-Dihydroxy-5beta-cholestan-26-al  (cytosol)
   Genes: NODE_1_81188_80187
   KEGG R04805; MetaNetX MNXR109129

11. 3,4-Dihydroxyphenylethyleneglycol:NAD+ oxidoreductase (rxn03333_c0), EC 1.1.1.1
   NAD + 3,4-Dihydroxyphenylethyleneglycol <-> H+ + NADH + 3,4-Dihydroxymandelaldehyde  (cytosol)
   Genes: NODE_1_81188_80187
   KEGG R04880; MetaNetX MNXR94833

12. 3-Methylbutanol:NAD(P) oxidoreductase (rxn03955_c0), EC 1.1.1.1
   NAD + Isoamyl alcohol <-> H+ + NADH + 3-Methylbutanal  (cytosol)
   Genes: NODE_1_81188_80187
   MetaNetX MNXR95720

13. 1-hydroxymethylnaphthalene:NAD+ oxidoreductase (rxn04726_c0), EC 1.1.1.1
   NAD + 1-Naphthalenemethanol <-> H+ + NADH + 1-Naphthaldehyde  (cytosol)
   Genes: NODE_1_81188_80187
   KEGG R06917; MetaNetX MNXR110642

14. (2-naphthyl)methanol:NAD+ oxidoreductase (rxn04736_c0), EC 1.1.1.1
   NAD + (2-Naphthyl)methanol <-> H+ + NADH + 2-Naphthaldehyde  (cytosol)
   Genes: NODE_1_81188_80187
   KEGG R06927; MetaNetX MNXR110652

15. Trichloroethanol:NAD+ oxidoreductase (rxn04908_c0), EC 1.1.1.1
   H+ + NADH + Chloral hydrate -> H2O + NAD + Trichloroethanol  (cytosol)
   Genes: NODE_1_81188_80187
   KEGG R07105; MetaNetX MNXR110813

16. alcophosphamide:NAD+ oxidoreductase (rxn11809_c0), EC 1.1.1.1
   H+ + NADH + Aldophosphamide <-> NAD + Alcophosphamide  (cytosol)
   Genes: NODE_1_81188_80187
   KEGG R08281; MetaNetX MNXR111836

17. 2-phenyl-1,3-propanediol monocarbamate:NAD+ oxidoreductase (rxn11834_c0), EC 1.1.1.1
   NAD + 2-Phenyl-1,3-propanediol monocarbamate <-> H+ + NADH + 3-Carbamoyl-2-phenylpropionaldehyde  (cytosol)
   Genes: NODE_1_81188_80187
   KEGG R08306; MetaNetX MNXR111858

18. 4-hydroxy-5-phenyltetrahydro-1,3-oxazin-2-one:NAD+ oxidoreductase (rxn11838_c0), EC 1.1.1.1
   NAD + 4-Hydroxy-5-phenyltetrahydro-1,3-oxazin-2-one <-> H+ + NADH + 5-Phenyl-1,3-oxazinane-2,4-dione  (cytosol)
   Genes: NODE_1_81188_80187
   KEGG R08310; MetaNetX MNXR111862

19. trans-3-Chloro-2-propene-1-ol:NAD+ oxidoreductase (rxn14054_c0), EC 1.1.1.1
   NAD + trans-3-Chloro-2-propene-1-ol <-> H+ + NADH + 3-Chloroallyl aldehyde  (cytosol)
   Genes: NODE_1_81188_80187
   KEGG R05233; MetaNetX MNXR109409

20. cis-3-Chloro-2-propene-1-ol:NAD+ oxidoreductase (rxn14089_c0), EC 1.1.1.1
   NAD + cis-3-Chloro-2-propene-1-ol <-> H+ + NADH + cis-3-Chloroallyl aldehyde  (cytosol)
   Genes: NODE_1_81188_80187
   KEGG R05234; MetaNetX MNXR109410

Genes: NODE_1_81188_80187, NODE_1_350807_349956, NODE_1_3610190_3609360, NODE_1_1691403_1692242, NODE_1_2511953_2512837, NODE_1_3810557_3809751, NODE_1_2307290_2306157, NODE_1_1412521_1411376, NODE_1_1089688_1088564